One subsystem of AGORA2 Enterococcus faecalis B2488, a genome-scale metabolic model of Enterococcus faecalis B2488, version 2.01: 7 reactions and 2 genes.

- Fe2+ + Protoporphyrin => 2 H+ + Protoheme in the cytosol. Ferrochelatase, Cytosol, encoded by S9W_RS13825.
- L-Glutamate 1-semialdehyde <=> 5-Amino-4-oxopentanoate in the cytosol. glutamate-1-semialdehyde aminotransferase (EC 5.4.3.8), no gene assigned.
- 2 5-Amino-4-oxopentanoate => 2 H2O + H+ + Porphobilinogen in the cytosol. Porphobilinogen Synthase (EC 4.2.1.24), no gene assigned.
- H2O + 4 Porphobilinogen => Hydroxymethylbilane + 4 Ammonium in the cytosol. Hydroxymethylbilane Synthase (EC 2.5.1.61, 4.3.1.8), no gene assigned.
- Hydroxymethylbilane => H2O + Uroporphyrinogen III in the cytosol. Uroporphyrinogen-Iii Synthase (EC 4.2.1.75), no gene assigned.
- 4 H+ + Uroporphyrinogen III => 4 CO2 + Coproporphyrinogen III in the cytosol. Uroporphyrinogen Decarboxylase (Uroporphyrinogen Iii) (EC 4.1.1.37), no gene assigned.
- Coproporphyrinogen III + 2 H+ + O2 => 2 CO2 + 2 H2O + Protoporphyrinogen IX in the cytosol. Coproporphyrinogen Oxidase (O2 Required) (EC 1.3.3.3), encoded by S9W_RS10565.

Genes: S9W_RS10565, S9W_RS13825

Subsystem: Heme synthesis